One subsystem of Clostridium_innocuum_HFG2 (aitorres2/Analysis-of-Metabolic-Interactions-in-a-Synthetic-Consortium-Including-Butyrogenic-Gut-Microbes), a genome-scale metabolic model of [Clostridium] innocuum: 50 reactions and 5 genes.

reaction | equation | compartment | EC | gene rule | PMID
Dodecanoyl-[acyl-carrier protein]:malonyl-CoA C-acyltransferase(decarboxylating, oxoacyl- and enoyl-reducing) | H+ + NADH + (2E)-Dodecenoyl-[acp] -> NAD + Dodecanoyl-ACP | cytosol | 1.3.1.9 | contig_8_70852_70085 or contig_46_42295_41393 | -
dodecanoyl-[acyl-carrier-protein]:malonyl-[acyl-carrier-protein] C-acyltransferase (decarboxylating) | H+ + Dodecanoyl-ACP + Malonyl-acyl-carrierprotein- -> CO2 + 3-oxotetradecanoyl-acp + ACP | cytosol | 2.3.1.179, 2.3.1.41 | contig_8_70852_70085 or contig_46_38534_37311 or contig_46_43280_42312 | -
(3R)-3-Hydroxybutanoyl-[acyl-carrier-protein] hydro-lyase | (R)-3-Hydroxybutanoyl-[acyl-carrier protein] -> H2O + But-2-enoyl-[acyl-carrier protein] | cytosol | 4.2.1.59, 4.2.1.58, 4.2.1.60, 4.2.1.61 | - | -
Butyryl-[acyl-carrier protein]:malonyl-CoA C-acyltransferase(decarboxylating, oxoacyl- and enoyl-reducing) | H+ + NADH + But-2-enoyl-[acyl-carrier protein] -> NAD + Butyryl-ACP | cytosol | 1.3.1.9 | contig_8_70852_70085 or contig_46_42295_41393 | -
butyryl-[acyl-carrier protein]:malonyl-[acyl-carrier-protein] C-acyltransferase (decarboxylating) | H+ + Butyryl-ACP + Malonyl-acyl-carrierprotein- -> CO2 + 3-Oxohexanoyl-[acp] + ACP | cytosol | 2.3.1.179, 2.3.1.41 | contig_8_70852_70085 or contig_46_38534_37311 or contig_46_43280_42312 | -
3-hydroxyacyl-[acyl-carrier-protein] dehydratase (n-C4:0) | (R)-3-Hydroxyacyl-[acyl-carrier protein] <-> H2O + But-2-enoyl-[acyl-carrier protein] | cytosol | 4.2.1.59, 4.2.1.58, 4.2.1.60, 4.2.1.61 | - | -
(3R)-3-Hydroxybutanoyl-[acyl-carrier-protein] hydro-lyase | D-3-Hydroxyhexanoyl-[acp] <-> H2O + (2E)-Hexenoyl-[acp] | cytosol | 2.3.1.85, 2.3.1.86 | contig_8_70852_70085 | -
Hexanoyl-[acyl-carrier protein]:malonyl-CoA C-acyltransferase(decarboxylating, oxoacyl- and enoyl-reducing) | H+ + NADH + (2E)-Hexenoyl-[acp] -> NAD + Hexanoyl-ACP | cytosol | 1.3.1.9 | contig_8_70852_70085 or contig_46_42295_41393 | -
hexanoyl-[acyl-carrier protein]:malonyl-[acyl-carrier-protein] C-acyltransferase (decarboxylating) | H+ + Hexanoyl-ACP + Malonyl-acyl-carrierprotein- -> CO2 + 3-oxooctanoyl-acp + ACP | cytosol | 2.3.1.179, 2.3.1.41 | contig_8_70852_70085 or contig_46_38534_37311 or contig_46_43280_42312 | -
(3R)-3-Hydroxypalmitoyl-[acyl-carrier-protein] hydro-lyase | R-3-hydroxypalmitoyl-acyl-carrierprotein- <-> H2O + (2E)-Hexadecenoyl-[acp] | cytosol | 2.3.1.85, 2.3.1.86 | contig_8_70852_70085 | -
Hexadecanoyl-[acyl-carrier protein]:malonyl-CoA C-acyltransferase(decarboxylating, oxoacyl- and enoyl-reducing) | H+ + NADH + (2E)-Hexadecenoyl-[acp] -> NAD + hexadecanoyl-acp | cytosol | 1.3.1.9 | contig_8_70852_70085 or contig_46_42295_41393 | -
trans hexadecenoyl-[acp] reductase | H+ + NADH + (2E)-Hexadecenoyl-[acp] -> NAD + Palmitoyl-ACP | cytosol | 1.3.1.9 | contig_46_42295_41393 | -
3-oxoacyl-[acyl-carrier-protein] synthase (n-C18:0) | H+ + Malonyl-acyl-carrierprotein- + Palmitoyl-ACP -> CO2 + ACP + 3-Oxooctadecanoyl-[acyl-carrier protein] | cytosol | 2.3.1.179, 2.3.1.41 | contig_46_38534_37311 | -
(3R)-3-Hydroxybutanoyl-[acyl-carrier-protein] hydro-lyase | (R)-3-Hydroxydecanoyl-[acyl-carrier protein] <-> H2O + (2E)-Decenoyl-[acp] | cytosol | 2.3.1.85, 2.3.1.86 | contig_8_70852_70085 | -
Decanoyl-[acyl-carrier protein]:malonyl-CoA C-acyltransferase(decarboxylating, oxoacyl- and enoyl-reducing) | H+ + NADH + (2E)-Decenoyl-[acp] -> NAD + Decanoyl-ACP | cytosol | 1.3.1.9 | contig_8_70852_70085 or contig_46_42295_41393 | -
Decanoyl-[acyl-carrier protein]:malonyl-[acyl-carrier-protein] C-acyltransferase (decarboxylating) | H+ + Decanoyl-ACP + Malonyl-acyl-carrierprotein- -> CO2 + 3-oxododecanoyl-acp + ACP | cytosol | 2.3.1.179, 2.3.1.41 | contig_8_70852_70085 or contig_46_38534_37311 or contig_46_43280_42312 | -
(3R)-3-Hydroxybutanoyl-[acyl-carrier-protein] hydro-lyase | (R)-3-Hydroxyoctanoyl-[acyl-carrier protein] -> H2O + (2E)-Octenoyl-[acp] | cytosol | 2.3.1.85, 2.3.1.86 | contig_8_70852_70085 | -
Octanoyl-[acyl-carrier protein]:malonyl-CoA C-acyltransferase(decarboxylating, oxoacyl- and enoyl-reducing) | H+ + NADH + (2E)-Octenoyl-[acp] -> NAD + Octanoyl-ACP | cytosol | 1.3.1.9 | contig_8_70852_70085 or contig_46_42295_41393 | -
Octanoyl-[acyl-carrier protein]:malonyl-[acyl-carrier-protein] C-acyltransferase (decarboxylating) | H+ + Octanoyl-ACP + Malonyl-acyl-carrierprotein- -> CO2 + 3-oxodecanoyl-acp + ACP | cytosol | 2.3.1.179, 2.3.1.41 | contig_8_70852_70085 or contig_46_38534_37311 or contig_46_43280_42312 | -
(3R)-3-Hydroxypalmitoyl-[acyl-carrier-protein] hydro-lyase | HMA <-> H2O + (2E)-Tetradecenoyl-[acp] | cytosol | 2.3.1.85, 2.3.1.86 | contig_8_70852_70085 | -
Tetradecanoyl-[acyl-carrier protein]:malonyl-CoA C-acyltransferase(decarboxylating, oxoacyl- and enoyl-reducing) | H+ + NADH + (2E)-Tetradecenoyl-[acp] -> NAD + Myristoyl-ACP | cytosol | 1.3.1.9 | contig_8_70852_70085 or contig_46_42295_41393 | -
Tetradecanoyl-[acyl-carrier protein]:malonyl-[acyl-carrier-protein] C-acyltransferase (decarboxylating) | H+ + Myristoyl-ACP + Malonyl-acyl-carrierprotein- -> CO2 + 3-oxohexadecanoyl-acp + ACP | cytosol | 2.3.1.179, 2.3.1.41 | contig_8_70852_70085 or contig_46_38534_37311 or contig_46_43280_42312 | -
acyl-[acyl-carrier-protein]:NAD+ oxidoreductase | H+ + NADH + trans-2,3-Dehydroacyl-[acyl-carrier protein] -> NAD + Acyl-[acyl-carrier protein] | cytosol | 1.3.1.9 | contig_46_42295_41393 | -
(3R)-3-Hydroxypalmitoyl-[acyl-carrier protein] hydro-lyase | R-3-hydroxypalmitoyl-acyl-carrierprotein- <-> H2O + 2-Hexadecenoyl-[acyl-carrier protein] | cytosol | 4.2.1.59, 4.2.1.58, 4.2.1.60, 4.2.1.61 | - | -
rxn07579 | H+ + NADH + (2E)-Octadecenoyl-[acp] -> NAD + Stearoyl-[acyl-carrier protein] | cytosol | 1.3.1.9 | contig_46_42295_41393 | -
3-hydroxyacyl-[acyl-carrier-protein] dehydratase (n-C12:1) | (R)-3-hydroxy-cis-dodec-5-enoyl-[acyl-carrier protein] -> H2O + trans-3-cis-5-dodecenoyl-[acyl-carrier protein] | cytosol | 4.2.1.59, 4.2.1.58, 4.2.1.60, 4.2.1.61 | - | -
enoyl-[acyl-carrier-protein] reductase (NADH) (n-C12:1) | H+ + NADH + trans-3-cis-5-dodecenoyl-[acyl-carrier protein] <-> NAD + cis-dodec-5-enoyl-[acyl-carrier protein] | cytosol | 1.3.1.9 | contig_46_42295_41393 | -
3-oxoacyl-[acyl-carrier-protein] synthase (n-C14:1) | H+ + Malonyl-acyl-carrierprotein- + cis-dodec-5-enoyl-[acyl-carrier protein] -> CO2 + ACP + 3-oxo-cis-myristol-7-eoyl-[acyl-carrier protein] | cytosol | 2.3.1.179, 2.3.1.41 | contig_46_38534_37311 | -
3-hydroxyacyl-[acyl-carrier-protein] dehydratase (n-C14:1) | (R)-3-hydroxy-cis-myristol-7-eoyl-[acyl-carrier protein] -> H2O + trans-3-cis-7-myristoleoyl-[acyl-carrier protein] | cytosol | 4.2.1.59, 4.2.1.58, 4.2.1.60, 4.2.1.61 | - | -
enoyl-[acyl-carrier-protein] reductase (NADH) (n-C14:1) | H+ + NADH + trans-3-cis-7-myristoleoyl-[acyl-carrier protein] <-> NAD + Tetradecenoyl-ACP | cytosol | 1.3.1.9 | contig_46_42295_41393 | -
3-oxoacyl-[acyl-carrier-protein] synthase (n-C16:1) | H+ + Malonyl-acyl-carrierprotein- + Tetradecenoyl-ACP -> CO2 + ACP + 3-oxo-cis-palm-9-eoyl-[acyl-carrier protein] | cytosol | 2.3.1.179, 2.3.1.41 | contig_46_38534_37311 | -
3-hydroxyacyl-[acyl-carrier-protein] dehydratase (n-C16:1) | (R)-3-hydroxy-cis-palm-9-eoyl-[acyl-carrier protein] -> H2O + trans-3-cis-9-palmitoleoyl-[acyl-carrier protein] | cytosol | 4.2.1.59, 4.2.1.58, 4.2.1.60, 4.2.1.61 | - | -
enoyl-[acyl-carrier-protein] reductase (NADH) (n-C16:1) | H+ + NADH + trans-3-cis-9-palmitoleoyl-[acyl-carrier protein] <-> NAD + Hexadecenoyl-ACP | cytosol | 1.3.1.9 | contig_46_42295_41393 | -
3-oxoacyl-[acyl-carrier-protein] synthase (n-C18:1) | H+ + Malonyl-acyl-carrierprotein- + Hexadecenoyl-ACP -> CO2 + ACP + 3-oxo-cis-vacc-11-enoyl-[acyl-carrier protein] | cytosol | 2.3.1.179, 2.3.1.41 | contig_46_38534_37311 | -
3-hydroxyacyl-[acyl-carrier-protein] dehydratase (n-C18:0) | R-3-Hydroxyoctadecanoyl-acyl-carrierprotein- -> H2O + trans-octadec-2-enoyl-[acyl-carrier protein] | cytosol | 4.2.1.59, 4.2.1.58, 4.2.1.60, 4.2.1.61 | - | -
3-hydroxyacyl-[acyl-carrier-protein] dehydratase (n-C18:1) | (R)-3-hydroxy-cis-vacc-11-enoyl-[acyl-carrier protein] -> H2O + trans-3-cis-11-vacceoyl-[acyl-carrier protein] | cytosol | 4.2.1.59, 4.2.1.58, 4.2.1.60, 4.2.1.61 | - | -
enoyl-[acyl-carrier-protein] reductase (NADH) (n-C18:1) | H+ + NADH + trans-3-cis-11-vacceoyl-[acyl-carrier protein] <-> NAD + Octadecenoyl-ACP | cytosol | 1.3.1.9 | contig_46_42295_41393 | -
3-oxoacyl-[acyl-carrier-protein] synthase (n-C12:1) | H+ + Malonyl-acyl-carrierprotein- + cis-dec-3-enoyl-[acyl-carrier protein] -> CO2 + ACP + 3-oxo-cis-dodec-5-enoyl-[acyl-carrier protein] | cytosol | 2.3.1.179, 2.3.1.41 | contig_46_38534_37311 | -
acyl-CoA oxidase (octadecanoyl-CoA), peroxisomal | H+ + O2 + strcoa -> H2O2 + (2E)-Octadecenoyl-CoA | cytosol | 1.3.3.6 | contig_46_41346_40306 | -
acyl-CoA oxidase (hexadecanoyl-CoA), peroxisomal | O2 + Palmitoyl-CoA -> H2O2 + (2E)-Hexadecenoyl-CoA | cytosol | 1.3.3.6 | contig_46_41346_40306 | -
acyl-CoA oxidase | O2 + Myristoyl-CoA -> H2O2 + (2E)-Tetradecenoyl-CoA | cytosol | 1.3.3.6 | contig_46_41346_40306 | -
acyl-CoA oxidase (dodecanoyl-CoA), peroxisomal | O2 + Lauroyl-CoA -> H2O2 + (2E)-Dodecenoyl-CoA | cytosol | 1.3.3.6 | contig_46_41346_40306 | -
acyl-CoA oxidase (decanoyl-CoA), peroxisomal | O2 + Decanoyl-CoA -> H2O2 + (2E)-Decenoyl-CoA | cytosol | 1.3.3.6 | contig_46_41346_40306 | -
b-ketoacyl synthetase (Iso-C14:0) | 12 H+ + 8 NADPH + 4 Malonyl-acyl-carrierprotein- + Iso-C6:0 ACP -> 4 H2O + 4 CO2 + 8 NADP + 4 ACP + Iso-C14:0 ACP | cytosol | 2.3.1.179, 2.3.1.41 | contig_46_38534_37311 | -
b-ketoacyl synthetase (Iso-C15:0) | 12 H+ + 8 NADPH + 4 Malonyl-acyl-carrierprotein- + Iso-C7:0 ACP -> 4 H2O + 4 CO2 + 8 NADP + 4 ACP + iso-C15:0 ACP | cytosol | 2.3.1.179, 2.3.1.41 | contig_46_38534_37311 | -
b-ketoacyl synthetase (C15:0) | 15 H+ + 10 NADPH + 5 Malonyl-acyl-carrierprotein- + Fatty Acid (n-C5:0 ACP) -> 5 H2O + 5 CO2 + 10 NADP + 5 ACP + pentadecanoyl-ACP (n-C15:0ACP) | cytosol | 2.3.1.179, 2.3.1.41 | contig_46_38534_37311 | -
b-ketoacyl synthetase (Iso-C16:0) | 15 H+ + 10 NADPH + 5 Malonyl-acyl-carrierprotein- + Iso-C6:0 ACP -> 5 H2O + 5 CO2 + 10 NADP + 5 ACP + Iso-C16:0 ACP | cytosol | 2.3.1.179, 2.3.1.41 | contig_46_38534_37311 | -
b-ketoacyl synthetase (C17:0) | 18 H+ + 12 NADPH + 6 Malonyl-acyl-carrierprotein- + Fatty Acid (n-C5:0 ACP) -> 6 H2O + 6 CO2 + 12 NADP + 6 ACP + heptadecanoyl-ACP (n-C17:0ACP) | cytosol | 2.3.1.179, 2.3.1.41 | contig_46_38534_37311 | -
MALONYL-ACPDECARBOX-RXN | H+ + Malonyl-acyl-carrierprotein- -> CO2 + Acetyl-ACP | cytosol | 2.3.1.179, 2.3.1.41 | contig_46_38534_37311 | -
Acyl-[acyl-carrier-protein]:malonyl-[acyl-carrier-protein] C-acyltransferase (decarboxylating) | H+ + Malonyl-acyl-carrierprotein- + Acetyl-ACP -> CO2 + Acetoacetyl-ACP + ACP | cytosol | 2.3.1.179, 2.3.1.41 | contig_8_70852_70085 or contig_46_38534_37311 or contig_46_43280_42312 | -

Genes: contig_8_70852_70085, contig_46_42295_41393, contig_46_38534_37311, contig_46_43280_42312, contig_46_41346_40306

Subsystem: (5Z)-dodecenoate biosynthesis II